Biotin metabolism in Staphylococcus aureus subsp aureus N315
Subsystem of AGORA2 Staphylococcus aureus subsp aureus N315, a genome-scale metabolic model of Staphylococcus aureus subsp aureus N315, version 2.01. It holds 4 reactions and 5 genes.

reaction | equation | compartment | EC | gene rule | PMID
AOXSr: 8-amino-7-oxononanoate synthase | L-alanine + H+ + Pimeloyl-CoA <-> 8-Amino-7-oxononanoate + CO2 + CoA | cytosol | 2.3.1.47 | - | -
AMAOTr: adenosylmethionine-8-amino-7-oxononanoate transaminase | 8-Amino-7-oxononanoate + S-Adenosyl-L-methionine <-> S-Adenosyl-4-methylthio-2-oxobutanoate + 7,8-Diaminononanoate | cytosol | 2.6.1.62 | 158879.11.2400.peg | -
BTNCLi: biotin-carboxyl-carrier-protein:carbon-dioxide ligase (ADP-forming) | Holocarboxylase (biotin covalent bound to Lys residue of apoC) + ATP + Bicarbonate -> ADP + Carboxybiotin-carboxyl-carrier protein + H+ + phosphate | cytosol | - | SA_RS07300 and unknown gene and SA_RS07690 and SA_RS07685 | -
BTS4: Biotin synthase | S-Adenosyl-L-methionine + Dethiobiotin + Sulfur -> Biotin + 5-Deoxyadenosine + H+ + L-methionine | cytosol | 2.8.1.6 | 158879.11.2399.peg | -